Cardiolipin Biosynthesis CL(i-12:0/i-14:0/i-21:0/i-17:0) (SMP0051990, PW052898)

Organism: Homo sapiens
Category: Disease

Summary
Cardiolipin (CL) is an important component of the inner mitochondrial membrane where it constitutes about 20% of the total lipid composition. It is essential for the optimal function of numerous enzymes that are involved in mitochondrial energy metabolism. (Wikipedia) Cardiolipin biosynthesis occurs mainly in the mitochondria, but there also exists an alternative synthesis route for CDP-diacylglycerol that takes place in the endoplasmic reticulum. This second route may supplement this pathway. All membrane-localized enzymes are coloured dark green in the image. First, dihydroxyacetone phosphate (or glycerone phosphate) from glycolysis is used by the cytosolic enzyme glycerol-3-phosphate dehydrogenase [NAD(+)] to synthesize sn-glycerol 3-phosphate. Second, the mitochondrial outer membrane enzyme glycerol-3-phosphate acyltransferase esterifies an acyl-group to the sn-1 position of sn-glycerol 3-phosphate to form 1-acyl-sn-glycerol 3-phosphate (lysophosphatidic acid or LPA). Third, the enzyme 1-acyl-sn-glycerol-3-phosphate acyltransferase converts LPA into phosphatidic acid (PA or 1,2-diacyl-sn-glycerol 3-phosphate) by esterifying an acyl-group to the sn-2 position of the glycerol backbone. PA is then transferred to the inner mitochondrial membrane to continue cardiolipin synthesis. Fourth, magnesium-dependent phosphatidate cytidylyltransferase catalyzes the conversion of PA into CDP-diacylglycerol. Fifth, CDP-diacylglycerol--glycerol-3-phosphate 3-phosphatidyltransferase synthesizes phosphatidylglycerophosphate (PGP). Sixth, phosphatidylglycerophosphatase and protein-tyrosine phosphatase dephosphorylates PGP to form phosphatidylglycerol (PG). Last, cardiolipin synthase catalyzes the synthesis of cardiolipin by transferring a phosphatidyl group from a second CDP-diacylglycerol to PG. It requires a divalent metal cation cofactor. Newly synthesized cardiolipins undergo remodeling, a process carried out by the enzyme tafazzin. A mutated tafazzin gene disrupts this post-synthetic remodeling and causes Barth syndrome (BTHS), an X-linked human disease (PMID: 16973164). BTHS patients seem to lack acyl specificity and consequently, many potential cardiolipin species can exist (PMID: 16226238).

Proteins
Phosphatidate cytidylyltransferase 2 (CDS2, O95674); Cardiolipin synthase (CRLS1, Q9UJA2); CDP-diacylglycerol--glycerol-3-phosphate 3-phosphatidyltransferase, mitochondrial (PGS1, Q32NB8); Glycerol-3-phosphate acyltransferase 1, mitochondrial (GPAM, Q9HCL2); Glycerol-3-phosphate dehydrogenase [NAD(+)], cytoplasmic (GPD1, P21695); Phosphatidylglycerophosphatase and protein-tyrosine phosphatase 1 (PTPMT1, Q8WUK0); 1-acyl-sn-glycerol-3-phosphate acyltransferase epsilon (AGPAT5, Q9NUQ2)

Metabolites
CDP-DG(i-12:0/i-14:0); CDP-DG(i-21:0/i-17:0); CL(i-12:0/i-14:0/i-21:0/i-17:0); Coenzyme A; Cytidine monophosphate; Cytidine triphosphate; Dihydroxyacetone phosphate; Glycerol 3-phosphate; Hydrogen Ion; Isododecanoyl-CoA; Isotetradecanoyl-CoA; LPA(i-12:0/0:0); NAD; NADH; PA(i-12:0/i-14:0); PG(i-12:0/i-14:0); PGP(i-12:0/i-14:0); Phosphate; Pyrophosphate; Water

Reactions and transport
1. NADH + Dihydroxyacetone phosphate + Hydrogen Ion => NAD + Glycerol 3-phosphate; catalyst: Glycerol-3-phosphate dehydrogenase [NAD(+)], cytoplasmic (GPD1)
2. Isododecanoyl-CoA + Glycerol 3-phosphate => Coenzyme A + LPA(i-12:0/0:0); catalyst: Glycerol-3-phosphate acyltransferase 1, mitochondrial (GPAM)
3. LPA(i-12:0/0:0) + Isotetradecanoyl-CoA => Coenzyme A + PA(i-12:0/i-14:0); catalyst: 1-acyl-sn-glycerol-3-phosphate acyltransferase epsilon (AGPAT5)
4. PA(i-12:0/i-14:0) + Cytidine triphosphate => Pyrophosphate + CDP-DG(i-12:0/i-14:0); catalyst: Phosphatidate cytidylyltransferase 2 (CDS2); EC 2.7.7.41
5. Glycerol 3-phosphate + CDP-DG(i-12:0/i-14:0) => Cytidine monophosphate + PGP(i-12:0/i-14:0); catalyst: CDP-diacylglycerol--glycerol-3-phosphate 3-phosphatidyltransferase, mitochondrial (PGS1); EC 2.7.8.5
6. PGP(i-12:0/i-14:0) + Water => PG(i-12:0/i-14:0) + Phosphate; catalyst: Phosphatidylglycerophosphatase and protein-tyrosine phosphatase 1 (PTPMT1)
7. PG(i-12:0/i-14:0) + CDP-DG(i-21:0/i-17:0) => CL(i-12:0/i-14:0/i-21:0/i-17:0) + Cytidine monophosphate; catalyst: Cardiolipin synthase (CRLS1)

Linked pathways
Glycolysis via Dihydroxyacetone phosphate

References
PMID 16678169, PMID 21173190, PMID 22409430, PMID 18238778, PMID 16460752, PMID 24549054, PMID 7772607, PMID 14702039, PMID 17974005